AGORA2 Ruminococcaceae nov ERR1022336: Arginine and proline metabolism
Organism: Ruminococcaceae nov ERR1022336
18 reactions and 24 genes.

- 5-Deoxyadenosine + Water → 5-deoxyribose + Adenine in the cytosol. 5-deoxyadenosine nuclosidase, no gene assigned.
- N(2)-acetyl-L-ornithine + 2-Oxoglutarate ⇌ 2-acetamido-5-oxopentanoate + L-glutamate in the cytosol. acetylornithine transaminase (EC 2.6.1.11), encoded by ERR1022336.contigs.RAST.CDS.2935 or ERR1022336.contigs.RAST.CDS.24.
- ATP + L-glutamate → ADP + L-Glutamate 5-phosphate in the cytosol. glutamate 5-kinase (EC 2.7.2.11), encoded by ERR1022336.contigs.RAST.CDS.1439.
- L-Glutamate 5-phosphate + proton + Nicotinamide adenine dinucleotide phosphate - reduced ⇌ L-Glutamate 5-semialdehyde + Nicotinamide adenine dinucleotide phosphate + hydrogenphosphate in the cytosol. Glutamate-5-semialdehyde dehydrogenase, reversible (EC 1.2.1.41), encoded by ERR1022336.contigs.RAST.CDS.1442.
- N(2)-acetyl-L-ornithine + L-glutamate ⇌ N-acetyl-L-glutamate(2-) + Ornithine in the cytosol. ornithine transacetylase (EC 2.3.1.35), encoded by ERR1022336.contigs.RAST.CDS.2939.
- N-acetyl-L-glutamate(2-) + ATP → N-acetyl-L-gamma-glutamyl phosphate(3-) + ADP in the cytosol. acetylglutamate kinase (EC 2.7.2.8), encoded by ERR1022336.contigs.RAST.CDS.2937.
- Ornithine → Ammonium + L-proline in the cytosol. ornithine cyclodeaminase (EC 4.3.1.12), encoded by ERR1022336.contigs.RAST.CDS.1229.
- Nicotinamide adenine dinucleotide phosphate + L-proline ⇌ 1-Pyrroline-5-carboxylate + 2 proton + Nicotinamide adenine dinucleotide phosphate - reduced in the cytosol. L-ProlineNADP+ 5-oxidoreductase (EC 1.5.1.2), encoded by ERR1022336.contigs.RAST.CDS.1438.
- Nicotinamide adenine dinucleotide + L-proline → 1-Pyrroline-5-carboxylate + 2 proton + Nicotinamide adenine dinucleotide - reduced in the cytosol. L-ProlineNAD+ 5-Oxidoreductase (EC 1.5.1.2, 1.5.99.8), encoded by ERR1022336.contigs.RAST.CDS.1438.
- Allophanate + Water + 3 proton → 2 Carbon dioxide + 2 Ammonium in the cytosol. allophanate hydrolase (EC 3.5.1.54), encoded by (ERR1022336.contigs.RAST.CDS.864 or ERR1022336.contigs.RAST.CDS.2641) and ERR1022336.contigs.RAST.CDS.865.
- 4-Guanidinobutanamide + Water → 4-Guanidinobutanoate + Ammonium in the cytosol. amidase (EC 3.5.1.4), encoded by ERR1022336.contigs.RAST.CDS.434.
- Water + 2-Phenylacetamide → Ammonium + phenylacetate in the cytosol. amidase (EC 3.5.1.4), encoded by ERR1022336.contigs.RAST.CDS.434.
- Acetamide + Water → Acetate + Ammonium in the cytosol. amidase (EC 3.5.1.4), encoded by ERR1022336.contigs.RAST.CDS.434.
- Acrylamide + Water → acrylate + Ammonium in the cytosol. amidase (EC 3.5.1.4), encoded by ERR1022336.contigs.RAST.CDS.434.
- L-arginine + proton → agmatinium(2+) + Carbon dioxide in the cytosol. arginine decarboxylase (EC 4.1.1.19), encoded by ERR1022336.contigs.RAST.CDS.1382.
- 2-Oxoglutarate + erythro-4-hydroxy-L-glutamate(1-) → 4-hydroxy-2-oxoglutarate(2-) + L-glutamate in the cytosol. L-Erythro-4-Hydroxyglutamate:2-Oxoglutarate Aminotransferase (EC 2.6.1.1), encoded by ERR1022336.contigs.RAST.CDS.2395 or ERR1022336.contigs.RAST.CDS.775 or ERR1022336.contigs.RAST.CDS.2004 or ERR1022336.contigs.RAST.CDS.2015 or ERR1022336.contigs.RAST.CDS.1206 or ERR1022336.contigs.RAST.CDS.1453 or ERR1022336.contigs.RAST.CDS.2447.
- 4-hydroxy-2-oxoglutarate(2-) ⇌ glyoxylate + Pyruvate in the cytosol. 2-dehydro-3-deoxy-phosphogluconate aldolase (EC 4.1.2.14), encoded by (ERR1022336.contigs.RAST.CDS.650 or ERR1022336.contigs.RAST.CDS.1287 or ERR1022336.contigs.RAST.CDS.1285) and (ERR1022336.contigs.RAST.CDS.650 or ERR1022336.contigs.RAST.CDS.1287 or ERR1022336.contigs.RAST.CDS.1285).
- 5-Methylthio-5-deoxy-D-ribose 1-phosphate ⇌ 5-Methylthio-5-deoxy-D-ribulose 1-phosphate in the cytosol. 5-Methylthioribose-1-Phosphate Isomerase (EC 5.3.1.23), encoded by ERR1022336.contigs.RAST.CDS.53.